One subsystem of 1496.5705.PATRIC.KEGGprot.bhi (csbl/cdifficile_diet_interactions), a genome-scale metabolic model of an organism or community that the file does not name: 15 reactions and 27 genes.
The model file names no subsystems; reactions are grouped by the subsystem or pathway that their identifiers have in BiGG, VMH, KEGG or MetaCyc, so a group may be only a fragment of its pathway.
The model names genes by KEGG entries, such as plp:Ple7327_2620. These are probably homologs, not this organism's own genes.

1. RXN-2562, EC 2.1.1.95
   delta-Tocopherol + S-Adenosyl-L-methionine → beta-Tocopherol + S-Adenosyl-homocysteine + H+  (cytosol)
   Genes: plp:Ple7327_2620 or syp:SYNPCC7002_A1791

2. R05614, EC 2.1.1.64
   2-Octaprenyl-3-methyl-5-hydroxy-6-methoxy-1,4-benzoquinone + S-Adenosyl-L-methionine ⇌ Ubiquinone-8 + S-Adenosyl-homocysteine + 3 H+  (cytosol)
   Genes: abao:BEQ56_10890 or bsaf:BSL056_18985 or dmz:X794_02625 or bhan:CGC63_11090

3. S-Adenosyl-L-Methionine:3-(All-Trans-Octaprenyl)Benzene-1,2-Diol 2-O-Methyltransferase, EC 2.1.1.222
   2-Octaprenyl-6-hydroxyphenol + S-Adenosyl-L-methionine ⇌ 2-Octaprenyl-6-methoxyphenol + S-Adenosyl-homocysteine + H+  (cytosol)
   Genes: abao:BEQ56_10890 or bsaf:BSL056_18985 or dmz:X794_02625 or bhan:CGC63_11090

4. S-Adenosyl-L-Methionine:3-Polyprenylcatechol 1-O-Methyltransferase;, EC 2.1.1.-, 2.1.1.222
   3-Polyprenylcatechol + S-Adenosyl-L-methionine ⇌ 2-Polyprenyl-6-methoxyphenol + S-Adenosyl-homocysteine + H+  (cytosol)
   Genes: abao:BEQ56_10890 or bsaf:BSL056_18985 or dmz:X794_02625 or bhan:CGC63_11090

5. R08781, EC 2.1.1.114, 2.1.1.64
   2-Polyprenyl-3-methyl-5-hydroxy-6-methoxy-1,4-benzoquinone + S-Adenosyl-L-methionine ⇌ S-Adenosyl-homocysteine + Q  (cytosol)
   Genes: abao:BEQ56_10890 or bsaf:BSL056_18985 or dmz:X794_02625 or bhan:CGC63_11090

6. R08774, EC 2.1.1.201
   2-Polyprenyl-6-methoxy-1,4-benzoquinone + S-Adenosyl-L-methionine ⇌ 2-Polyprenyl-3-methyl-6-methoxy-1,4-benzoquinone + S-Adenosyl-homocysteine + H+  (cytosol)
   Genes: abat:CFX1CAM_1193 or ppac:PAP_00210 or cly:Celly_0646

7. S-Adenosyl-L-Methione:Demethylmenaquinone Methyltransferase, EC 2.1.1.163
   2dmmq7 + S-Adenosyl-L-methionine ⇌ S-Adenosyl-homocysteine + H+ + mql7  (cytosol)
   Genes: abat:CFX1CAM_1193 or ppac:PAP_00210 or cly:Celly_0646

8. S-adenosyl-L-methione:demethylmenaquinol methyltransferase, EC 2.1.1.163
   Demethylmenaquinol + S-Adenosyl-L-methionine ⇌ S-Adenosyl-homocysteine + H+ + Menaquinol  (cytosol)
   Genes: abat:CFX1CAM_1193 or ppac:PAP_00210 or cly:Celly_0646

9. Nadh:Menaquinone Oxidoreductase, EC 1.6.5.2
   mql7 + NADH + H+ ⇌ Menaquinol + NAD  (cytosol)
   Genes: cdf:CD630_08100 or dto:TOL2_C35980 or pdc:CDIF630_01622 or dat:HRM2_16600 or bbp:BBPR_1114 or faq:G5B39_00275 or dwd:DSCW_49790 or mhi:Mhar_2273

10. S-adenosyl-L-methionine:gamma-tocopherol 5-O-methyltransferase, EC 2.1.1.95
   gamma-Tocopherol + S-Adenosyl-L-methionine → Vitamin E + S-Adenosyl-homocysteine + H+  (cytosol)
   Genes: plp:Ple7327_2620 or syp:SYNPCC7002_A1791

11. Tyrosine Transaminase, EC 2.6.1.1, 2.6.1.5, 2.6.1.57
   L-Tyrosine + 2-Oxoglutarate ⇌ p-hydroxyphenylpyruvate + L-Glutamate  (cytosol)
   Genes: cdf:CD630_23820 or mdv:C5Q96_00430 or cdf:CD630_15490 or pdc:CDIF630_03092 or cdf:CD630_22000 or cdf:CD630_13390 or cdf:CD630_01070 or tep:TepRe1_2041

12. 4-Hydroxyphenylpyruvate-Dioxygenase-Rxn.E, EC 1.13.11.27
   O2 + p-hydroxyphenylpyruvate → Homogentisate + CO2  (cytosol)
   Genes: eta:ETA_15010

13. rxn03397_c, EC 2.1.1.201
   2-Octaprenyl-6-methoxy-1,4-benzoquinone + S-Adenosyl-L-methionine → 2-Octaprenyl-3-methyl-6-methoxy-1,4-benzoquinone + S-Adenosyl-homocysteine + H+  (cytosol)
   Genes: abat:CFX1CAM_1193 or ppac:PAP_00210 or cly:Celly_0646

14. rxn04674, EC 2.1.1.163
   Demethylphylloquinone + S-Adenosyl-L-methionine → Vitamin K1 + S-Adenosyl-homocysteine + H+  (cytosol)
   Genes: abat:CFX1CAM_1193 or ppac:PAP_00210 or cly:Celly_0646

15. 4-hydroxy-3-polyprenylbenzoate carboxy-lyase, EC 4.1.1.-
   2-Polyprenylphenol + CO2 ⇌ 4-Hydroxy-3-polyprenylbenzoate + H+  (cytosol)
   Genes: din:Selin_2041

Subsystem: Ubiquinone and other terpenoid-quinone biosynthesis